Cardiolipin Biosynthesis CL(i-13:0/i-16:0/i-18:0/a-13:0)[rac] (SMP0569709)

Organism: Bos taurus
Category: Metabolite Pathway / Metabolic
Propagated by homology from SMP0444279

Summary:
Cardiolipin (CL) is an important component of the inner mitochondrial membrane where it constitutes about 20% of the total lipid composition. It is essential for the optimal function of numerous enzymes that are involved in mitochondrial energy metabolism (Wikipedia). Cardiolipin biosynthesis occurs mainly in the mitochondria, but there also exists an alternative synthesis route for CDP-diacylglycerol that takes place in the endoplasmic reticulum. This second route may supplement this pathway. All membrane-localized enzymes are coloured dark green in the image. First, dihydroxyacetone phosphate (or glycerone phosphate) from glycolysis is used by the cytosolic enzyme glycerol-3-phosphate dehydrogenase [NAD(+)] to synthesize sn-glycerol 3-phosphate. Second, the mitochondrial outer membrane enzyme glycerol-3-phosphate acyltransferase esterifies an acyl-group to the sn-1 position of sn-glycerol 3-phosphate to form 1-acyl-sn-glycerol 3-phosphate (lysophosphatidic acid or LPA). Third, the enzyme 1-acyl-sn-glycerol-3-phosphate acyltransferase converts LPA into phosphatidic acid (PA or 1,2-diacyl-sn-glycerol 3-phosphate) by esterifying an acyl-group to the sn-2 position of the glycerol backbone. PA is then transferred to the inner mitochondrial membrane to continue cardiolipin synthesis. Fourth, magnesium-dependent phosphatidate cytidylyltransferase catalyzes the conversion of PA into CDP-diacylglycerol. Fifth, CDP-diacylglycerol--glycerol-3-phosphate 3-phosphatidyltransferase synthesizes phosphatidylglycerophosphate (PGP). Sixth, phosphatidylglycerophosphatase and protein-tyrosine phosphatase dephosphorylates PGP to form phosphatidylglycerol (PG). Last, cardiolipin synthase catalyzes the synthesis of cardiolipin by transferring a phosphatidyl group from a second CDP-diacylglycerol to PG. It requires a divalent metal cation cofactor.

Proteins:
Glycerol-3-phosphate dehydrogenase [NAD(+)], cytoplasmic (GPD1, Q5EA88); Glycerol-3-phosphate dehydrogenase [NAD(+)], cytoplasmic (GPD1, Q2HJE6); Phosphatidate cytidylyltransferase 2 (CDS2, A0JNC1); CDP-diacylglycerol--glycerol-3-phosphate 3-phosphatidyltransferase, mitochondrial (PGS1, Q2KJ28); Glycerol-3-phosphate acyltransferase; 1-Acyl-sn-glycerol-3-phosphate acyltransferase epsilon; Phosphatidylglycerophosphatase and protein-tyrosine phosphatase 1; Cardiolipin synthase

Genes in the diagram:
GPAM, AGPAT4, PTPMT1, CRLS1

Metabolites:
CDP-DG(i-13:0/i-16:0); CDP-DG(i-18:0/a-13:0); Coenzyme A; Cytidine monophosphate; Cytidine triphosphate; Dihydroxyacetone phosphate; Glycerol 3-phosphate; Hydrogen Ion; Isohexadecanoyl-CoA; Isotridecanoyl-CoA; LysoPA(i-13:0/0:0); NAD; NADH; PA(i-13:0/i-16:0); PG(16:0/16:0); PGP(i-13:0/i-16:0); Phosphate; Pyrophosphate; Water

Reactions among these elements:
1. Dihydroxyacetone phosphate + NADH => Glycerol 3-phosphate + NAD; catalysed by Glycerol-3-phosphate dehydrogenase [NAD(+)], cytoplasmic (GPD1)
2. Isotridecanoyl-CoA + Glycerol 3-phosphate => Coenzyme A + LysoPA(i-13:0/0:0); catalysed by Glycerol-3-phosphate acyltransferase
3. LysoPA(i-13:0/0:0) + Isohexadecanoyl-CoA => PA(i-13:0/i-16:0) + Coenzyme A; catalysed by 1-Acyl-sn-glycerol-3-phosphate acyltransferase epsilon
4. Cytidine triphosphate + PA(i-13:0/i-16:0) => Pyrophosphate + CDP-DG(i-13:0/i-16:0); catalysed by Phosphatidate cytidylyltransferase 2
5. CDP-DG(i-13:0/i-16:0) + Glycerol 3-phosphate => PGP(i-13:0/i-16:0) + Cytidine monophosphate; catalysed by CDP-diacylglycerol--glycerol-3-phosphate 3-phosphatidyltransferase, mitochondrial

References:
PMID 16305752, PMID 16276094, PMID 19393038